One subsystem of NtL1_transposed_filled_constrained (YahyaFarooqi/AntiGEM), a genome-scale metabolic model of Bacillus subtilis subsp. subtilis str. 168: 12 reactions and 13 genes.
The model file names no subsystems; reactions are grouped by the subsystem or pathway that their identifiers have in BiGG, VMH, KEGG or MetaCyc, so a group may be only a fragment of its pathway.

reaction | equation | compartment | EC | gene rule | PMID
3-deoxy-D-arabino-heptulosonate 7-phosphate synthetase | D-Erythrose 4-phosphate + H2O + Phosphoenolpyruvate => 2-Dehydro-3-deoxy-D-arabino-heptonate 7-phosphate + Phosphate | cytosol | 2.5.1.54 | aroX | -
3-dehydroquinate synthase | 2-Dehydro-3-deoxy-D-arabino-heptonate 7-phosphate => 3-Dehydroquinate + Phosphate | cytosol | 4.2.3.4 | aroB | -
3-dehydroquinate dehydratase, irreversible | 3-Dehydroquinate => 3-Dehydroshikimate + H2O | cytosol | 4.2.1.10 | aroC | -
Shikimate dehydrogenase | 3-Dehydroshikimate + H+ + NADPH => NADP+ + Shikimate | cytosol | 1.1.1.25, 1.1.1.282 | aroE | -
Shikimate kinase | ATP + Shikimate => ADP + H+ + Shikimate 5-phosphate | cytosol | 2.7.1.71 | aroK | -
3-phosphoshikimate 1-carboxyvinyltransferase | Phosphoenolpyruvate + Shikimate 5-phosphate => 5-O-(1-Carboxyvinyl)-3-phosphoshikimate + Phosphate | cytosol | 2.5.1.19 | aroA | -
Chorismate synthase | 5-O-(1-Carboxyvinyl)-3-phosphoshikimate => Chorismate + Phosphate | cytosol | 4.2.3.5 | aroF | -
Chorismate mutase | Chorismate => Prephenate | cytosol | 5.4.99.5 | aroH or thrR or aroX | -
Prephenate dehydrogenase | NAD+ + Prephenate => 3-(4-Hydroxyphenyl)pyruvate + CO2 + NADH | cytosol | 1.3.1.12 | tyrA | -
Tyrosine transaminase | 3-(4-Hydroxyphenyl)pyruvate + L-Glutamate => 2-Oxoglutarate + L-Tyrosine | cytosol | 2.6.1.57, 2.6.1.5, 2.6.1.9, 2.6.1.1 | hisC or hisH | -
Prephenate dehydratase | H+ + Prephenate => CO2 + H2O + Phenylpyruvate | cytosol | 4.2.1.91, 4.2.1.51 | pheA | -
Phenylalanine transaminase | L-Glutamate + Phenylpyruvate => 2-Oxoglutarate + L-Phenylalanine | cytosol | 2.6.1.57, 2.6.1.5, 2.6.1.9, 2.6.1.1 | hisC or hisH | -

Genes: aroX, aroH, thrR, aroF, aroC, aroB, hisC, hisH, tyrA, pheA, aroE, aroK, aroA

Subsystem: Tyrosine, Tryptophan, and Phenylalanine Metabolism